Terpenoid backbone biosynthesis in Fannyhessea vaginae
Subsystem of 82135.84 (emmamglass/bacterialvaginosis_interactions), a genome-scale metabolic model of Fannyhessea vaginae. It holds 10 reactions and 9 genes.
The model file names no subsystems; reactions are grouped by the subsystem or pathway that their identifiers have in BiGG, VMH, KEGG or MetaCyc, so a group may be only a fragment of its pathway.
Gene identifiers with a prefix, such as ols:Olsu_1679, appear to be sequence matches in KEGG and can belong to other species.

reaction | equation | compartment | EC | gene rule | PMID
Cdp-Me Kinase | 4--cytidine5-diphospho-2-C-methyl-D-erythritol + ATP ⇌ 2-phospho-4--cytidine5-diphospho-2-C-methyl-D-erythritol + ADP + H+ | cytosol | 2.7.1.148 | ols:Olsu_1679 | -
(E)-4-hydroxy-3-methylbut-2-en-1-yl-diphosphate:oxidized ferredoxin | 2-C-methyl-D-erythritol2-4-cyclodiphosphate + 2 Reducedferredoxin + 2 H+ ⇌ 1-Hydroxy-2-methyl-2-butenyl 4-diphosphate + 2 Oxidizedferredoxin + H2O | cytosol | 1.17.7.1 | ols:Olsu_0903 or azz:DEW08_08080 | -
(E)-4-hydroxy-3-methylbut-2-en-1-yl diphosphate reductase | NADH + H+ + 1-Hydroxy-2-methyl-2-butenyl 4-diphosphate → DMAPP + H2O + NAD | cytosol | 1.17.1.2 | sth:STH1670 or ols:Olsu_0917 | -
(2E,6E)-farnesyl diphosphate synthetase | Isopentenyldiphosphate + DMAPP → PPi + H+ + Geranyldiphosphate | cytosol | 2.5.1.1 | apv:Apar_0345 | -
(2E,6E)-farnesyl diphosphate synthase | Geranyldiphosphate + Isopentenyldiphosphate → Farnesyldiphosphate + PPi + H+ | cytosol | 2.5.1.10 | apv:Apar_0345 | -
Trans,Trans-Farnesyl-Diphosphate:Isopentenyl-Diphosphate Farnesyltranstransferase | Isopentenyldiphosphate + Farnesyldiphosphate → Geranylgeranyl diphosphate + PPi + H+ | cytosol | 2.5.1.29 | apv:Apar_0345 | -
(E)-4-hydroxy-3-methylbut-2-en-1-yl diphosphate reductase | NADPH + H+ + 1-Hydroxy-2-methyl-2-butenyl 4-diphosphate → Isopentenyldiphosphate + H2O + NADP | cytosol | 1.17.1.2 | sth:STH1670 or ols:Olsu_0917 | -
Di-Trans,Poly-Cis-Decaprenyl-Diphosphate:Isopentenyl-Diphosphate | trans,trans,cis-Geranylgeranyl diphosphate + 7 Isopentenyldiphosphate → 7 PPi + 7 H+ + Bactoprenyl diphosphate | cytosol | 2.5.1.31 | apv:Apar_0709 | -
1-Deoxy-D-xylulose-5-phosphate isomeroreductase | 2-C-methyl-D-erythritol4-phosphate + NADP ⇌ 1-deoxy-D-xylulose5-phosphate + NADPH + H+ | cytosol | 1.1.1.267 | ols:Olsu_0901 | -
2-C-methyl-D-erythritol 2,4-cyclodiphosphate synthase | CMP + 2-C-methyl-D-erythritol2-4-cyclodiphosphate → 2-phospho-4--cytidine5-diphospho-2-C-methyl-D-erythritol | cytosol | 4.6.1.12 | ols:Olsu_1633 | -